One subsystem of CHCC10675 (Chrats-Melkonian/mi_cheese), a genome-scale metabolic model of an organism or community that the file does not name: 11 reactions and 8 genes.
The model file names no subsystems; reactions are grouped by the subsystem or pathway that their identifiers have in BiGG, VMH, KEGG or MetaCyc, so a group may be only a fragment of its pathway.

1. Fumarate reductase
   Fumarate + Menaquinol 8 → Menaquinone 8 + Succinate  (cytosol)
   Genes: CHCC10675_ID_16_136

2. Fumarate reductase, EC 1.3.99.1
   2-Demethylmenaquinol 8 + Fumarate → 2-Demethylmenaquinone 8 + Succinate  (cytosol)
   Genes: CHCC10675_ID_16_136

3. Malate dehydrogenase, EC 1.1.1.37
   L-Malate + NAD+ ⇌ H+ + NADH + Oxaloacetate  (cytosol)
   Genes: CHCC10675_ID_10_71

4. Citrate synthase, EC 2.3.3.3
   Acetyl-CoA + H2O + Oxaloacetate → Citrate + CoA + H+  (cytosol)
   Genes: CHCC10675_ID_33_17

5. Aconitase, EC 4.2.1.3
   Citrate ⇌ Isocitrate  (cytosol)
   Genes: CHCC10675_ID_33_16

6. Aconitase (half-reaction B, Isocitrate hydro-lyase), EC 4.2.1.3
   Cis-Aconitate + H2O ⇌ Isocitrate  (cytosol)
   Genes: CHCC10675_ID_33_16

7. Isocitrate dehydrogenase (NADP), EC 1.1.1.42
   Isocitrate + NADP+ ⇌ 2-Oxoglutarate + CO2 + NADPH  (cytosol)
   Genes: CHCC10675_ID_33_14

8. 2-Oxogluterate dehydrogenase, EC 2.3.1.61
   2-Oxoglutarate + CoA + NAD+ → CO2 + NADH + Succinyl-CoA  (cytosol)
   Genes: CHCC10675_ID_22_132 or CHCC10675_ID_32_55

9. 2 oxoglutarate decarboxylase, EC 4.1.1.71
   2-Oxoglutarate + H+ → CO2 + Succinic semialdehyde  (cytosol)
   Genes: CHCC10675_ID_18_92

10. Aconitase (half-reaction A, Citrate hydro-lyase), EC 4.2.1.3
   Citrate ⇌ Cis-Aconitate + H2O  (cytosol)
   Genes: CHCC10675_ID_33_16

11. Succinate dehydrogenase, EC 1.3.5.1
   FADH2 + Fumarate → FAD + Succinate  (cytosol)
   Genes: CHCC10675_ID_16_136

Subsystem: Citric Acid Cycle